SRR9222326.asm1 (Gibbons-Lab/2021_microbiome_course_data): Membrane bioenergetics
Organism: an organism or community that the file does not name
3 reactions and 5 genes.
The model file names no subsystems; reactions are grouped by the subsystem or pathway that their identifiers have in BiGG, VMH, KEGG or MetaCyc, so a group may be only a fragment of its pathway.

1. Menaquinol oxidase  71 protons (CYTB_B2)
   2 H+ [cytosol] + Menaquinol 7 [cytosol] + 0.5 O2 [cytosol] -> H2O [cytosol] + 2 H+ [extracellular space] + Menaquinone 7 [cytosol]
   Genes: k141_140_67 or (k141_122_97 and k141_140_67 and k141_167_26)

2. FMN reductase  NADPH dependent (FMNRy)
   FMN C17H19N4O9P + H+ + NADPH -> Flavin mononucleotide reduced C17H21N4O9P + NADP+  (cytosol)
   Genes: k141_90_68

3. Nitrate reductase (NTR3B)
   2 H+ [cytosol] + Menaquinol 7 [cytosol] + Nitrate [cytosol] -> H2O [cytosol] + 2 H+ [extracellular space] + Menaquinone 7 [cytosol] + Nitrite [cytosol]
   Genes: k141_28_7